One subsystem of ArabidopsisCoreModel (SysBioInra/RBApy), a genome-scale metabolic model of Arabidopsis thaliana: 6 reactions and 14 genes.

reaction | equation | compartment | EC | gene rule | PMID
2-IPM synthase | H2O, water + Acetyl-Coenzyme A + 3-Methyl-2-oxobutanoate => H+, proton + CoA + 2-Isopropylmalate | chloroplast | 2.3.3.13 | 2*(MAML-4) or 4*(IMS1) | -
3-IPM dehydratase | 2-Isopropylmalate => H2O, water + 2-Isopropylmaleate | chloroplast | 4.2.1.33 | (AT2G43090 or IPMI2 or IPMI1) and IIL1 | -
3-IPM dehydratase | H2O, water + 2-Isopropylmaleate => 3-Isopropylmalate | chloroplast | 4.2.1.33 | (AT2G43090 or IPMI2 or IPMI1) and IIL1 | -
3-IPM dehydrogenase | NAD+ + 3-Isopropylmalate => H+, proton + NADH + 2-Isopropyl-3-oxosuccinate | chloroplast | 1.1.1.85 | IMD2 or IMD1 or IMD3 | -
spontaneous | H+, proton + 2-Isopropyl-3-oxosuccinate => CO2, carbon dioxide + 4-Methyl-2-oxopentanoate | chloroplast | - | - | -
B.-chain-aa transaminase | Glutamate + 4-Methyl-2-oxopentanoate <=> alpha-Ketoglutarate, 2-Oxoglutarate + Leucine | chloroplast | 2.6.1.42 | BCAT3 or BCAT-2 or ATBCAT-5 | -

Subsystem: leucine synthesis